One subsystem of AGORA2 Escherichia coli DEC8B, a genome-scale metabolic model of Escherichia coli DEC8B, version 2.01: 28 reactions and 17 genes.

1. oxidoreductase, EC 1.14.13.-
   2-Octaprenyl-3-methyl-6-methoxy-1,4-benzoquinone + NADPH + O2 -> H2O + NADP+ + 2-Octaprenyl-3-methyl-5-hydroxy-6-methoxy-1,4-benzoquinone  (cytosol)
   Genes: 868171.3.664_16.peg

2. 3-demethylubiquinone-9 3-o-methyltransferase, EC 2.1.1.64
   S-Adenosyl-L-methionine + 2-Octaprenyl-3-methyl-5-hydroxy-6-methoxy-1,4-benzoquinone <-> S-Adenosyl-L-homocysteine + Ubiquinone-8  (cytosol)
   Genes: 868171.3.2981_11.peg or 868171.3.2981_11.peg

3. S-adenosylmethione,2-demthylmenaquinone methyltransferase (menaquinone 7)
   S-Adenosyl-L-homocysteine + Menaquinol 7 + NADP+ -> 2-Demethylmenaquinone 7 + S-Adenosyl-L-methionine + NADPH  (cytosol)

4. 1,4-dihydroxy-2-naphthoate polyprenyltransferase, EC 2.5.1.74
   2-Demethylmenaquinone 7 + CO2 + NADH + Diphosphate -> 1,4-Dihydroxy-2-naphthoate + all-trans-Heptaprenyl diphosphate + NAD+  (cytosol)

5. 1,4-dihydroxy-2-naphthoate octaprenyltransferase
   1,4-Dihydroxy-2-naphthoate + all-trans-Octaprenyl diphosphate -> 2-Demethylmenaquinone 8 + CO2 + H+ + Diphosphate  (cytosol)
   Genes: 868171.3.4842.peg

6. S-adenosylmethione:2-demthylmenaquinone methyltransferase (menaquinone 8)
   2-Demethylmenaquinone 8 + S-Adenosyl-L-methionine <-> S-Adenosyl-L-homocysteine + H+ + Menaquinone 8  (cytosol)
   Genes: 868171.3.5496.peg

7. 1,4-dihydroxy-2-naphthoate octaprenyltransferase, EC 2.5.1.74
   1,4-Dihydroxy-2-naphthoate + H+ + all-trans-Octaprenyl diphosphate -> 2-Demethylmenaquinol 8 + CO2 + Diphosphate  (cytosol)

8. S-adenosylmethione:2-demthylmenaquinole methyltransferase (menaquinone 8), EC 2.1.1.163
   2-Demethylmenaquinol 8 + S-Adenosyl-L-methionine -> S-Adenosyl-L-homocysteine + H+ + Menaquinol 8  (cytosol)

9. 3-Dimethylubiquinonol 3-methyltransferase, EC 2.1.1.64
   2-Octaprenyl-3-methyl-5-hydroxy-6-methoxy-1,4-benzoquinol + S-Adenosyl-L-methionine -> S-Adenosyl-L-homocysteine + H+ + Ubiquinol-8  (cytosol)

10. 2-octaprenyl-6-hydroxyphenol methylase, EC 2.1.1.222, 2.1.1.64
   2-Octaprenyl-6-hydroxyphenol + S-Adenosyl-L-methionine -> 2-Octaprenyl-6-methoxyphenol + S-Adenosyl-L-homocysteine + H+  (cytosol)
   Genes: 868171.3.2981_11.peg or 868171.3.2981_11.peg

11. 2-octaprenyl-6-methoxyphenol hydroxylase, EC 1.14.13.-
   2-Octaprenyl-6-methoxyphenol + O2 -> 2-Octaprenyl-6-methoxy-1,4-benzoquinone + H2O  (cytosol)
   Genes: 868171.3.3752.peg

12. 2-octaprenyl-6-methoxyphenol hydroxylase (anaerobic), EC 1.14.13.-
   2-Octaprenyl-6-methoxyphenol + 2 ATP + 3 H2O + NAD+ -> 2-Octaprenyl-6-methoxy-1,4-benzoquinol + 2 ADP + 3 H+ + NADH + 2 phosphate  (cytosol)

13. 2-Octaprenyl-6-methoxy-benzoquinol methylase, EC 2.1.1.201
   2-Octaprenyl-6-methoxy-1,4-benzoquinol + S-Adenosyl-L-methionine -> 2-Octaprenyl-3-methyl-6-methoxy- 1,4-benzoquinol + S-Adenosyl-L-homocysteine + H+  (cytosol)

14. 2-Octaprenyl-3-methyl-6-methoxy-1,4-benzoquinol hydroxylase (anaerobic), EC 1.14.13.-
   2-Octaprenyl-3-methyl-6-methoxy- 1,4-benzoquinol + 2 ATP + 3 H2O + NAD+ -> 2-Octaprenyl-3-methyl-5-hydroxy-6-methoxy-1,4-benzoquinol + 2 ADP + 3 H+ + NADH + 2 phosphate  (cytosol)

15. Chorismate pyruvate lyase, EC 4.1.3.40
   chorismate -> 4-hydroxybenzoate + Pyruvate  (cytosol)
   Genes: 868171.3.4974_1.peg

16. Hydroxybenzoate octaprenyltransferase, EC 2.5.1.39
   4-hydroxybenzoate + all-trans-Octaprenyl diphosphate -> 3-Octaprenyl-4-hydroxybenzoate + Diphosphate  (cytosol)
   Genes: 868171.3.4975_4.peg

17. Octaprenyl-hydroxybenzoate decarboxylase, EC 4.1.1.-
   3-Octaprenyl-4-hydroxybenzoate + H+ -> 2-Octaprenylphenol + CO2  (cytosol)
   Genes: 868171.3.5504_6.peg

18. R04987, EC 1.14.13.-
   2-Octaprenylphenol + H+ + NADPH + O2 -> 2-Octaprenyl-6-hydroxyphenol + H2O + NADP+  (cytosol)
   Genes: 868171.3.3751.peg

19. 2-Octaprenylphenol hydroxylase (anaerobic)
   2-Octaprenylphenol + 2 ATP + 3 H2O + NAD+ -> 2-Octaprenyl-6-hydroxyphenol + 2 ADP + 3 H+ + NADH + 2 phosphate  (cytosol)

20. 2 succinyl 6 hydroxy 2 4 cyclohexadiene 1 carboxylate synthase, EC 4.2.99.20, 2.2.1.9
   2-Oxoglutarate + H+ + Isochorismate <-> 2-Succinyl-6-hydroxy-2,4-cyclohexadiene-1-carboxylate + CO2 + Pyruvate  (cytosol)

21. O-succinylbenzoate-CoA synthase, EC 4.2.1.-
   2-Succinyl-6-hydroxy-2,4-cyclohexadiene-1-carboxylate -> H2O + o-Succinylbenzoate  (cytosol)
   Genes: 868171.3.3009.peg

22. o-succinylbenzoate-CoA ligase, EC 6.2.1.26
   ATP + CoA + o-Succinylbenzoate -> AMP + Diphosphate + O-Succinylbenzoyl-CoA  (cytosol)
   Genes: 868171.3.3008.peg

23. 1,4-dihydroxy-2-naphthoyl-CoA synthase
   H+ + O-Succinylbenzoyl-CoA -> 1,4-Dihydroxy-2-naphthoyl-CoA + H2O  (cytosol)
   Genes: ECDEC8B_RS11435

24. 1,4-dihydroxy-2-naphthoyl-CoA hydrolase
   1,4-Dihydroxy-2-naphthoyl-CoA + H2O -> CoA + 1,4-Dihydroxy-2-naphthoate + H+  (cytosol)
   Genes: 868171.3.2092.peg

25. naphthoate synthase, EC 4.1.3.36
   O-Succinylbenzoyl-CoA -> CoA + 1,4-Dihydroxy-2-naphthoate  (cytosol)
   Genes: 868171.3.3010.peg

26. isochorismate synthase, EC 5.4.99.6
   chorismate <-> Isochorismate  (cytosol)
   Genes: 868171.3.3013.peg

27. 2-succinyl-5-enolpyruvyl-6-hydroxy-3-cyclohexene-1-carboxylic-acid synthase, EC 2.2.1.9
   2-Oxoglutarate + H+ + Isochorismate -> 2-Succinyl-5-enolpyruvyl-6-hydroxy-3-cyclohexene-1-carboxylate + CO2  (cytosol)
   Genes: 868171.3.3012.peg

28. 2-succinyl-6-hydroxy-2,4-cyclohexadiene-1-carboxylate synthase, EC 4.2.99.20
   2-Succinyl-5-enolpyruvyl-6-hydroxy-3-cyclohexene-1-carboxylate -> 2-Succinyl-6-hydroxy-2,4-cyclohexadiene-1-carboxylate + Pyruvate  (cytosol)
   Genes: 868171.3.3011.peg

Subsystem: Ubiquinone and other terpenoid-quinone biosynthesis